Reactions with no subsystem in Saccharomyces cerevisiae S288C (part 64 of 128)
Subsystem of modelSCE_Humantransferin (edkerk/pcSecYeastSpecies), a genome-scale metabolic model of Saccharomyces cerevisiae S288C. It holds 21260 reactions and 874 genes.

- monolysocardiolipin (1-16:0, 2-18:1, 4-16:1) + phosphatidylcholine (1-18:0, 2-18:1) -> cardiolipin (1-16:0, 2-18:1, 3-18:1, 4-16:1) + 1-acylglycerophosphocholine (18:0) in the mitochondrial membrane. MLCL (1-16:0, 2-18:1, 4-16:1):PC (1-18:0, 2-18:1) acyltransferase, mitochondrial membrane, encoded by TAZ1.
- cardiolipin (1-16:0, 2-18:1, 3-18:1, 4-16:1) + 1-acylglycerophosphocholine (18:0) -> monolysocardiolipin (1-16:0, 2-18:1, 4-16:1) + phosphatidylcholine (1-18:0, 2-18:1) in the mitochondrial membrane. MLCL (1-16:0, 2-18:1, 4-16:1):PC (1-18:0, 2-18:1) acyltransferase, mitochondrial membrane, encoded by TAZ1.
- monolysocardiolipin (1-16:0, 2-18:1, 4-16:1) + phosphatidylcholine (1-18:1, 2-18:1) -> cardiolipin (1-16:0, 2-18:1, 3-18:1, 4-16:1) + 1-acylglycerophosphocholine (18:1) in the mitochondrial membrane. MLCL (1-16:0, 2-18:1, 4-16:1):PC (1-18:1, 2-18:1) acyltransferase, mitochondrial membrane, encoded by TAZ1.
- cardiolipin (1-16:0, 2-18:1, 3-18:1, 4-16:1) + 1-acylglycerophosphocholine (18:1) -> monolysocardiolipin (1-16:0, 2-18:1, 4-16:1) + phosphatidylcholine (1-18:1, 2-18:1) in the mitochondrial membrane. MLCL (1-16:0, 2-18:1, 4-16:1):PC (1-18:1, 2-18:1) acyltransferase, mitochondrial membrane, encoded by TAZ1.
- monolysocardiolipin (1-18:0, 2-16:1, 4-18:1) + phosphatidylcholine (1-18:1, 2-18:1) -> 1-acylglycerophosphocholine (18:1) + cardiolipin (1-18:0, 2-16:1, 3-18:1, 4-18:1) in the mitochondrial membrane. MLCL (1-18:0, 2-16:1, 4-18:1):PC (1-18:1, 2-18:1) acyltransferase, mitochondrial membrane, encoded by TAZ1.
- 1-acylglycerophosphocholine (18:1) + cardiolipin (1-18:1, 2-16:1, 3-18:1, 4-18:1) -> monolysocardiolipin (1-18:1, 2-16:1, 4-18:1) + phosphatidylcholine (1-18:1, 2-18:1) in the mitochondrial membrane. MLCL (1-18:1, 2-16:1, 4-18:1):PC (1-18:1, 2-18:1) acyltransferase, mitochondrial membrane, encoded by TAZ1.
- monolysocardiolipin (1-18:1, 2-16:1, 4-18:1) + phosphatidylcholine (1-18:0, 2-18:1) -> 1-acylglycerophosphocholine (18:0) + cardiolipin (1-18:1, 2-16:1, 3-18:1, 4-18:1) in the mitochondrial membrane. MLCL (1-18:1, 2-16:1, 4-18:1):PC (1-18:0, 2-18:1) acyltransferase, mitochondrial membrane, encoded by TAZ1.
- 1-acylglycerophosphocholine (18:0) + cardiolipin (1-16:0, 2-16:1, 3-18:1, 4-18:1) -> monolysocardiolipin (1-16:0, 2-16:1, 4-18:1) + phosphatidylcholine (1-18:0, 2-18:1) in the mitochondrial membrane. MLCL (1-16:0, 2-16:1, 4-18:1):PC (1-18:0, 2-18:1) acyltransferase, mitochondrial membrane, encoded by TAZ1.
- monolysocardiolipin (1-18:0, 2-16:1, 4-18:1) + phosphatidylcholine (1-18:0, 2-18:1) -> 1-acylglycerophosphocholine (18:0) + cardiolipin (1-18:0, 2-16:1, 3-18:1, 4-18:1) in the mitochondrial membrane. MLCL (1-18:0, 2-16:1, 4-18:1):PC (1-18:0, 2-18:1) acyltransferase, mitochondrial membrane, encoded by TAZ1.
- 1-acylglycerophosphocholine (18:0) + cardiolipin (1-16:1, 2-16:1, 3-18:1, 4-18:1) -> monolysocardiolipin (1-16:1, 2-16:1, 4-18:1) + phosphatidylcholine (1-18:0, 2-18:1) in the mitochondrial membrane. MLCL (1-16:1, 2-16:1, 4-18:1):PC (1-18:0, 2-18:1) acyltransferase, mitochondrial membrane, encoded by TAZ1.
- monolysocardiolipin (1-16:0, 2-18:1, 4-18:1) + phosphatidylcholine (1-18:0, 2-18:1) -> 1-acylglycerophosphocholine (18:0) + cardiolipin (1-16:0, 2-18:1, 3-18:1, 4-18:1) in the mitochondrial membrane. MLCL (1-16:0, 2-18:1, 4-18:1):PC (1-18:0, 2-18:1) acyltransferase, mitochondrial membrane, encoded by TAZ1.
- 1-acylglycerophosphocholine (18:0) + cardiolipin (1-18:0, 2-16:1, 3-18:1, 4-18:1) -> monolysocardiolipin (1-18:0, 2-16:1, 4-18:1) + phosphatidylcholine (1-18:0, 2-18:1) in the mitochondrial membrane. MLCL (1-18:0, 2-16:1, 4-18:1):PC (1-18:0, 2-18:1) acyltransferase, mitochondrial membrane, encoded by TAZ1.
- monolysocardiolipin (1-16:1, 2-18:1, 4-18:1) + phosphatidylcholine (1-18:0, 2-18:1) -> 1-acylglycerophosphocholine (18:0) + cardiolipin (1-16:1, 2-18:1, 3-18:1, 4-18:1) in the mitochondrial membrane. MLCL (1-16:1, 2-18:1, 4-18:1):PC (1-18:0, 2-18:1) acyltransferase, mitochondrial membrane, encoded by TAZ1.
- 1-acylglycerophosphocholine (18:0) + cardiolipin (1-18:1, 2-16:1, 3-18:1, 4-18:1) -> monolysocardiolipin (1-18:1, 2-16:1, 4-18:1) + phosphatidylcholine (1-18:0, 2-18:1) in the mitochondrial membrane. MLCL (1-18:1, 2-16:1, 4-18:1):PC (1-18:0, 2-18:1) acyltransferase, mitochondrial membrane, encoded by TAZ1.
- monolysocardiolipin (1-18:1, 2-16:1, 4-18:1) + phosphatidylcholine (1-18:1, 2-18:1) -> 1-acylglycerophosphocholine (18:1) + cardiolipin (1-18:1, 2-16:1, 3-18:1, 4-18:1) in the mitochondrial membrane. MLCL (1-18:1, 2-16:1, 4-18:1):PC (1-18:1, 2-18:1) acyltransferase, mitochondrial membrane, encoded by TAZ1.
- cardiolipin (1-16:0, 2-18:1, 3-16:1, 4-18:1) + 1-acylglycerophosphocholine (18:1) -> monolysocardiolipin (1-16:0, 2-18:1, 4-18:1) + phosphatidylcholine (1-18:1, 2-16:1) in the mitochondrial membrane. MLCL (1-16:0, 2-18:1, 4-18:1):PC (1-18:1, 2-16:1) acyltransferase, mitochondrial membrane, encoded by TAZ1.
- monolysocardiolipin (1-16:0, 2-18:1, 4-18:1) + phosphatidylcholine (1-16:0, 2-16:1) -> cardiolipin (1-16:0, 2-18:1, 3-16:1, 4-18:1) + 1-acylglycerophosphocholine (16:0) in the mitochondrial membrane. MLCL (1-16:0, 2-18:1, 4-18:1):PC (1-16:0, 2-16:1) acyltransferase, mitochondrial membrane, encoded by TAZ1.
- H2O + cardiolipin (1-16:0, 2-18:1, 3-16:1, 4-18:1) -> H+ + palmitate + monolysocardiolipin (2-18:1, 3-16:1, 4-18:1) in the mitochondrial membrane. CL (1-16:0, 2-18:1, 3-16:1, 4-18:1) phospholipase (1-position), mitochondrial membrane, encoded by CLD1.
- cardiolipin (1-16:0, 2-18:1, 3-16:1, 4-18:1) + 1-acylglycerophosphocholine (16:0) -> monolysocardiolipin (1-16:0, 2-18:1, 4-18:1) + phosphatidylcholine (1-16:0, 2-16:1) in the mitochondrial membrane. MLCL (1-16:0, 2-18:1, 4-18:1):PC (1-16:0, 2-16:1) acyltransferase, mitochondrial membrane, encoded by TAZ1.
- monolysocardiolipin (1-16:0, 2-18:1, 4-18:1) + phosphatidylcholine (1-16:1, 2-16:1) -> cardiolipin (1-16:0, 2-18:1, 3-16:1, 4-18:1) + 1-acylglycerophosphocholine (16:1) in the mitochondrial membrane. MLCL (1-16:0, 2-18:1, 4-18:1):PC (1-16:1, 2-16:1) acyltransferase, mitochondrial membrane, encoded by TAZ1.
- cardiolipin (1-16:0, 2-18:1, 3-16:1, 4-18:1) + 1-acylglycerophosphocholine (16:1) -> monolysocardiolipin (1-16:0, 2-18:1, 4-18:1) + phosphatidylcholine (1-16:1, 2-16:1) in the mitochondrial membrane. MLCL (1-16:0, 2-18:1, 4-18:1):PC (1-16:1, 2-16:1) acyltransferase, mitochondrial membrane, encoded by TAZ1.
- monolysocardiolipin (1-16:0, 2-18:1, 4-18:1) + phosphatidylcholine (1-18:0, 2-16:1) -> cardiolipin (1-16:0, 2-18:1, 3-16:1, 4-18:1) + 1-acylglycerophosphocholine (18:0) in the mitochondrial membrane. MLCL (1-16:0, 2-18:1, 4-18:1):PC (1-18:0, 2-16:1) acyltransferase, mitochondrial membrane, encoded by TAZ1.
- cardiolipin (1-16:0, 2-18:1, 3-16:1, 4-18:1) + 1-acylglycerophosphocholine (18:0) -> monolysocardiolipin (1-16:0, 2-18:1, 4-18:1) + phosphatidylcholine (1-18:0, 2-16:1) in the mitochondrial membrane. MLCL (1-16:0, 2-18:1, 4-18:1):PC (1-18:0, 2-16:1) acyltransferase, mitochondrial membrane, encoded by TAZ1.
- monolysocardiolipin (1-16:0, 2-18:1, 4-18:1) + phosphatidylcholine (1-18:1, 2-16:1) -> cardiolipin (1-16:0, 2-18:1, 3-16:1, 4-18:1) + 1-acylglycerophosphocholine (18:1) in the mitochondrial membrane. MLCL (1-16:0, 2-18:1, 4-18:1):PC (1-18:1, 2-16:1) acyltransferase, mitochondrial membrane, encoded by TAZ1.
- 1-acylglycerophosphocholine (18:1) + cardiolipin (1-16:0, 2-18:1, 3-18:1, 4-18:1) -> monolysocardiolipin (1-16:0, 2-18:1, 4-18:1) + phosphatidylcholine (1-18:1, 2-18:1) in the mitochondrial membrane. MLCL (1-16:0, 2-18:1, 4-18:1):PC (1-18:1, 2-18:1) acyltransferase, mitochondrial membrane, encoded by TAZ1.
- monolysocardiolipin (1-16:0, 2-18:1, 4-18:1) + phosphatidylcholine (1-16:0, 2-18:1) -> 1-acylglycerophosphocholine (16:0) + cardiolipin (1-16:0, 2-18:1, 3-18:1, 4-18:1) in the mitochondrial membrane. MLCL (1-16:0, 2-18:1, 4-18:1):PC (1-16:0, 2-18:1) acyltransferase, mitochondrial membrane, encoded by TAZ1.
- 1-acylglycerophosphocholine (16:0) + cardiolipin (1-18:0, 2-16:1, 3-18:1, 4-18:1) -> monolysocardiolipin (1-18:0, 2-16:1, 4-18:1) + phosphatidylcholine (1-16:0, 2-18:1) in the mitochondrial membrane. MLCL (1-18:0, 2-16:1, 4-18:1):PC (1-16:0, 2-18:1) acyltransferase, mitochondrial membrane, encoded by TAZ1.
- 1-acylglycerophosphocholine (16:0) + cardiolipin (1-18:1, 2-16:1, 3-18:1, 4-18:1) -> monolysocardiolipin (1-18:1, 2-16:1, 4-18:1) + phosphatidylcholine (1-16:0, 2-18:1) in the mitochondrial membrane. MLCL (1-18:1, 2-16:1, 4-18:1):PC (1-16:0, 2-18:1) acyltransferase, mitochondrial membrane, encoded by TAZ1.
- 1-acylglycerophosphocholine (16:0) + cardiolipin (1-16:0, 2-18:1, 3-18:1, 4-18:1) -> monolysocardiolipin (1-16:0, 2-18:1, 4-18:1) + phosphatidylcholine (1-16:0, 2-18:1) in the mitochondrial membrane. MLCL (1-16:0, 2-18:1, 4-18:1):PC (1-16:0, 2-18:1) acyltransferase, mitochondrial membrane, encoded by TAZ1.
- monolysocardiolipin (1-16:0, 2-18:1, 4-18:1) + phosphatidylcholine (1-16:1, 2-18:1) -> 1-acylglycerophosphocholine (16:1) + cardiolipin (1-16:0, 2-18:1, 3-18:1, 4-18:1) in the mitochondrial membrane. MLCL (1-16:0, 2-18:1, 4-18:1):PC (1-16:1, 2-18:1) acyltransferase, mitochondrial membrane, encoded by TAZ1.
- 1-acylglycerophosphocholine (16:1) + cardiolipin (1-18:0, 2-16:1, 3-18:1, 4-18:1) -> monolysocardiolipin (1-18:0, 2-16:1, 4-18:1) + phosphatidylcholine (1-16:1, 2-18:1) in the mitochondrial membrane. MLCL (1-18:0, 2-16:1, 4-18:1):PC (1-16:1, 2-18:1) acyltransferase, mitochondrial membrane, encoded by TAZ1.
- monolysocardiolipin (1-16:1, 2-18:1, 4-18:1) + phosphatidylcholine (1-16:1, 2-18:1) -> 1-acylglycerophosphocholine (16:1) + cardiolipin (1-16:1, 2-18:1, 3-18:1, 4-18:1) in the mitochondrial membrane. MLCL (1-16:1, 2-18:1, 4-18:1):PC (1-16:1, 2-18:1) acyltransferase, mitochondrial membrane, encoded by TAZ1.
- 1-acylglycerophosphocholine (16:1) + cardiolipin (1-18:1, 2-16:1, 3-18:1, 4-18:1) -> monolysocardiolipin (1-18:1, 2-16:1, 4-18:1) + phosphatidylcholine (1-16:1, 2-18:1) in the mitochondrial membrane. MLCL (1-18:1, 2-16:1, 4-18:1):PC (1-16:1, 2-18:1) acyltransferase, mitochondrial membrane, encoded by TAZ1.
- 1-acylglycerophosphocholine (16:1) + cardiolipin (1-16:0, 2-18:1, 3-18:1, 4-18:1) -> monolysocardiolipin (1-16:0, 2-18:1, 4-18:1) + phosphatidylcholine (1-16:1, 2-18:1) in the mitochondrial membrane. MLCL (1-16:0, 2-18:1, 4-18:1):PC (1-16:1, 2-18:1) acyltransferase, mitochondrial membrane, encoded by TAZ1.
- monolysocardiolipin (1-16:0, 2-18:1, 4-18:1) + phosphatidylcholine (1-18:1, 2-18:1) -> 1-acylglycerophosphocholine (18:1) + cardiolipin (1-16:0, 2-18:1, 3-18:1, 4-18:1) in the mitochondrial membrane. MLCL (1-16:0, 2-18:1, 4-18:1):PC (1-18:1, 2-18:1) acyltransferase, mitochondrial membrane, encoded by TAZ1.
- 1-acylglycerophosphocholine (18:1) + cardiolipin (1-16:1, 2-18:1, 3-18:1, 4-18:1) -> monolysocardiolipin (1-16:1, 2-18:1, 4-18:1) + phosphatidylcholine (1-18:1, 2-18:1) in the mitochondrial membrane. MLCL (1-16:1, 2-18:1, 4-18:1):PC (1-18:1, 2-18:1) acyltransferase, mitochondrial membrane, encoded by TAZ1.
- monolysocardiolipin (1-16:1, 2-18:1, 4-18:1) + phosphatidylcholine (1-18:1, 2-18:1) -> 1-acylglycerophosphocholine (18:1) + cardiolipin (1-16:1, 2-18:1, 3-18:1, 4-18:1) in the mitochondrial membrane. MLCL (1-16:1, 2-18:1, 4-18:1):PC (1-18:1, 2-18:1) acyltransferase, mitochondrial membrane, encoded by TAZ1.
- 1-acylglycerophosphocholine (18:1) + palmitoleoyl-CoA(4-) -> phosphatidylcholine (1-18:1, 2-16:1) + coenzyme A in the mitochondrial membrane. lysoPC acyltransferase (1-18:1, 2-16:1), mitochondrial membrane, no gene assigned.
- 1-acylglycerophosphocholine (18:1) + oleoyl-CoA -> phosphatidylcholine (1-18:1, 2-18:1) + coenzyme A in the mitochondrial membrane. lysoPC acyltransferase (1-18:1, 2-18:1), mitochondrial membrane, no gene assigned.
- 1-acylglycerophosphocholine (16:0) + cardiolipin (1-16:1, 2-18:1, 3-18:1, 4-18:1) -> monolysocardiolipin (1-16:1, 2-18:1, 4-18:1) + phosphatidylcholine (1-16:0, 2-18:1) in the mitochondrial membrane. MLCL (1-16:1, 2-18:1, 4-18:1):PC (1-16:0, 2-18:1) acyltransferase, mitochondrial membrane, encoded by TAZ1.
- 1-acylglycerophosphocholine (16:1) + cardiolipin (1-16:1, 2-18:1, 3-18:1, 4-18:1) -> monolysocardiolipin (1-16:1, 2-18:1, 4-18:1) + phosphatidylcholine (1-16:1, 2-18:1) in the mitochondrial membrane. MLCL (1-16:1, 2-18:1, 4-18:1):PC (1-16:1, 2-18:1) acyltransferase, mitochondrial membrane, encoded by TAZ1.
- 1-acylglycerophosphocholine (18:0) + cardiolipin (1-16:1, 2-18:1, 3-18:1, 4-18:1) -> monolysocardiolipin (1-16:1, 2-18:1, 4-18:1) + phosphatidylcholine (1-18:0, 2-18:1) in the mitochondrial membrane. MLCL (1-16:1, 2-18:1, 4-18:1):PC (1-18:0, 2-18:1) acyltransferase, mitochondrial membrane, encoded by TAZ1.
- 1-acylglycerophosphocholine (18:0) + cardiolipin (1-16:0, 2-18:1, 3-18:1, 4-18:1) -> monolysocardiolipin (1-16:0, 2-18:1, 4-18:1) + phosphatidylcholine (1-18:0, 2-18:1) in the mitochondrial membrane. MLCL (1-16:0, 2-18:1, 4-18:1):PC (1-18:0, 2-18:1) acyltransferase, mitochondrial membrane, encoded by TAZ1.
- 1-acylglycerophosphocholine (16:1) + palmitoleoyl-CoA(4-) -> phosphatidylcholine (1-16:1, 2-16:1) + coenzyme A in the mitochondrial membrane. lysoPC acyltransferase (1-16:1, 2-16:1), mitochondrial membrane, no gene assigned.
- 1-acylglycerophosphocholine (16:1) + oleoyl-CoA -> phosphatidylcholine (1-16:1, 2-18:1) + coenzyme A in the mitochondrial membrane. lysoPC acyltransferase (1-16:1, 2-18:1), mitochondrial membrane, no gene assigned.
- 1-acylglycerophosphocholine (16:0) + palmitoleoyl-CoA(4-) -> phosphatidylcholine (1-16:0, 2-16:1) + coenzyme A in the mitochondrial membrane. lysoPC acyltransferase (1-16:0, 2-16:1), mitochondrial membrane, no gene assigned.
- 1-acylglycerophosphocholine (16:0) + oleoyl-CoA -> phosphatidylcholine (1-16:0, 2-18:1) + coenzyme A in the mitochondrial membrane. lysoPC acyltransferase (1-16:0, 2-18:1), mitochondrial membrane, no gene assigned.
- 1-acylglycerophosphocholine (18:0) + palmitoleoyl-CoA(4-) -> phosphatidylcholine (1-18:0, 2-16:1) + coenzyme A in the mitochondrial membrane. lysoPC acyltransferase (1-18:0, 2-16:1), mitochondrial membrane, no gene assigned.
- 1-acylglycerophosphocholine (18:0) + oleoyl-CoA -> phosphatidylcholine (1-18:0, 2-18:1) + coenzyme A in the mitochondrial membrane. lysoPC acyltransferase (1-18:0, 2-18:1), mitochondrial membrane, no gene assigned.
- CDP-diacylglycerol (1-16:1, 2-16:1) + phosphatidylglycerol (1-16:1, 2-18:1) -> H+ + CMP + cardiolipin (1-16:1, 2-16:1, 3-16:1, 4-18:1) in the mitochondrial membrane. CL synthase (1-16:1, 2-16:1, 3-16:1, 4-18:1), mitochondrial membrane, encoded by CRD1.
- CDP-diacylglycerol (1-18:0, 2-16:1) + phosphatidylglycerol (1-16:1, 2-18:1) -> H+ + CMP + cardiolipin (1-18:0, 2-16:1, 3-16:1, 4-18:1) in the mitochondrial membrane. CL synthase (1-18:0, 2-16:1, 3-16:1, 4-18:1), mitochondrial membrane, encoded by CRD1.
- CDP-diacylglycerol (1-18:1, 2-16:1) + phosphatidylglycerol (1-16:1, 2-18:1) -> H+ + CMP + cardiolipin (1-18:1, 2-16:1, 3-16:1, 4-18:1) in the mitochondrial membrane. CL synthase (1-18:1, 2-16:1, 3-16:1, 4-18:1), mitochondrial membrane, encoded by CRD1.
- CDP-diacylglycerol (1-16:0, 2-18:1) + phosphatidylglycerol (1-16:1, 2-18:1) -> H+ + CMP + cardiolipin (1-16:0, 2-18:1, 3-16:1, 4-18:1) in the mitochondrial membrane. CL synthase (1-16:0, 2-18:1, 3-16:1, 4-18:1), mitochondrial membrane, encoded by CRD1.
- CDP-diacylglycerol (1-16:1, 2-18:1) + phosphatidylglycerol (1-16:1, 2-18:1) -> H+ + CMP + cardiolipin (1-16:1, 2-18:1, 3-16:1, 4-18:1) in the mitochondrial membrane. CL synthase (1-16:1, 2-18:1, 3-16:1, 4-18:1), mitochondrial membrane, encoded by CRD1.
- H2O + phosphatidylglycerol (1-16:1, 2-18:1) -> H+ + glycerol 3-phosphate + diglyceride (1-16:1, 2-18:1) in the mitochondrial membrane. PG phospholipase C (1-16:1, 2-18:1), mitochondrial membrane, encoded by PGC1.
- CDP-diacylglycerol (1-16:0, 2-16:1) + glycerol 3-phosphate -> H+ + CMP + 3-(3-sn-phosphatidyl)-sn-glycerol 1-phosphate (1-16:0, 2-16:1) in the mitochondrial membrane. phosphatidylglycerolphosphate synthase (1-16:0, 2-16:1), mitochondrial membrane, encoded by PGS1.
- 3-(3-sn-phosphatidyl)-sn-glycerol 1-phosphate (1-16:0, 2-16:1) + H2O -> phosphatidylglycerol (1-16:0, 2-16:1) + phosphate in the mitochondrial membrane. PGP phosphatase (1-16:0, 2-16:1), mitochondrial membrane, encoded by GEP4.
- CDP-diacylglycerol (1-16:0, 2-16:1) + phosphatidylglycerol (1-16:0, 2-16:1) -> H+ + CMP + cardiolipin (1-16:0, 2-16:1, 3-16:0, 4-16:1) in the mitochondrial membrane. CL synthase (1-16:0, 2-16:1, 3-16:0, 4-16:1), mitochondrial membrane, encoded by CRD1.
- H2O + cardiolipin (1-16:0, 2-16:1, 3-16:0, 4-16:1) -> H+ + monolysocardiolipin (2-16:1, 3-16:0, 4-16:1) + palmitate in the mitochondrial membrane. CL (1-16:0, 2-16:1, 3-16:0, 4-16:1) phospholipase (1-position), mitochondrial membrane, encoded by CLD1.
- H2O + cardiolipin (1-16:0, 2-16:1, 3-16:0, 4-16:1) -> H+ + palmitate + monolysocardiolipin (1-16:0, 2-16:1, 4-16:1) in the mitochondrial membrane. CL (1-16:0, 2-16:1, 3-16:0, 4-16:1) phospholipase (3-position), mitochondrial membrane, encoded by CLD1.
- CDP-diacylglycerol (1-16:1, 2-16:1) + phosphatidylglycerol (1-16:0, 2-16:1) -> H+ + CMP + cardiolipin (1-16:1, 2-16:1, 3-16:0, 4-16:1) in the mitochondrial membrane. CL synthase (1-16:1, 2-16:1, 3-16:0, 4-16:1), mitochondrial membrane, encoded by CRD1.
- CDP-diacylglycerol (1-18:0, 2-16:1) + phosphatidylglycerol (1-16:0, 2-16:1) -> H+ + CMP + cardiolipin (1-18:0, 2-16:1, 3-16:0, 4-16:1) in the mitochondrial membrane. CL synthase (1-18:0, 2-16:1, 3-16:0, 4-16:1), mitochondrial membrane, encoded by CRD1.
- H2O + cardiolipin (1-18:0, 2-16:1, 3-16:0, 4-16:1) -> H+ + monolysocardiolipin (2-16:1, 3-16:0, 4-16:1) + stearate in the mitochondrial membrane. CL (1-18:0, 2-16:1, 3-16:0, 4-16:1) phospholipase (1-position), mitochondrial membrane, encoded by CLD1.
- H2O + cardiolipin (1-18:0, 2-16:1, 3-16:0, 4-16:1) -> H+ + palmitate + monolysocardiolipin (1-18:0, 2-16:1, 4-16:1) in the mitochondrial membrane. CL (1-18:0, 2-16:1, 3-16:0, 4-16:1) phospholipase (3-position), mitochondrial membrane, encoded by CLD1.
- CDP-diacylglycerol (1-18:1, 2-16:1) + phosphatidylglycerol (1-16:0, 2-16:1) -> H+ + CMP + cardiolipin (1-18:1, 2-16:1, 3-16:0, 4-16:1) in the mitochondrial membrane. CL synthase (1-18:1, 2-16:1, 3-16:0, 4-16:1), mitochondrial membrane, encoded by CRD1.
- CDP-diacylglycerol (1-16:0, 2-18:1) + phosphatidylglycerol (1-16:0, 2-16:1) -> H+ + CMP + cardiolipin (1-16:0, 2-18:1, 3-16:0, 4-16:1) in the mitochondrial membrane. CL synthase (1-16:0, 2-18:1, 3-16:0, 4-16:1), mitochondrial membrane, encoded by CRD1.
- H2O + cardiolipin (1-16:0, 2-18:1, 3-16:0, 4-16:1) -> H+ + palmitate + monolysocardiolipin (2-18:1, 3-16:0, 4-16:1) in the mitochondrial membrane. CL (1-16:0, 2-18:1, 3-16:0, 4-16:1) phospholipase (1-position), mitochondrial membrane, encoded by CLD1.
- H2O + cardiolipin (1-16:0, 2-18:1, 3-16:0, 4-16:1) -> H+ + palmitate + monolysocardiolipin (1-16:0, 2-18:1, 4-16:1) in the mitochondrial membrane. CL (1-16:0, 2-18:1, 3-16:0, 4-16:1) phospholipase (3-position), mitochondrial membrane, encoded by CLD1.
- CDP-diacylglycerol (1-16:1, 2-18:1) + phosphatidylglycerol (1-16:0, 2-16:1) -> H+ + CMP + cardiolipin (1-16:1, 2-18:1, 3-16:0, 4-16:1) in the mitochondrial membrane. CL synthase (1-16:1, 2-18:1, 3-16:0, 4-16:1), mitochondrial membrane, encoded by CRD1.
- H2O + phosphatidylglycerol (1-16:0, 2-16:1) -> H+ + glycerol 3-phosphate + diglyceride (1-16:0, 2-16:1) in the mitochondrial membrane. PG phospholipase C (1-16:0, 2-16:1), mitochondrial membrane, encoded by PGC1.
- CDP-diacylglycerol (1-16:1, 2-16:1) + glycerol 3-phosphate -> H+ + CMP + 3-(3-sn-phosphatidyl)-sn-glycerol 1-phosphate (1-16:1, 2-16:1) in the mitochondrial membrane. phosphatidylglycerolphosphate synthase (1-16:1, 2-16:1), mitochondrial membrane, encoded by PGS1.
- 3-(3-sn-phosphatidyl)-sn-glycerol 1-phosphate (1-16:1, 2-16:1) + H2O -> phosphate + phosphatidylglycerol (1-16:1, 2-16:1) in the mitochondrial membrane. PGP phosphatase (1-16:1, 2-16:1), mitochondrial membrane, encoded by GEP4.
- CDP-diacylglycerol (1-16:0, 2-16:1) + phosphatidylglycerol (1-16:1, 2-16:1) -> H+ + CMP + cardiolipin (1-16:0, 2-16:1, 3-16:1, 4-16:1) in the mitochondrial membrane. CL synthase (1-16:0, 2-16:1, 3-16:1, 4-16:1), mitochondrial membrane, encoded by CRD1.
- CDP-diacylglycerol (1-16:1, 2-16:1) + phosphatidylglycerol (1-16:1, 2-16:1) -> H+ + CMP + cardiolipin (1-16:1, 2-16:1, 3-16:1, 4-16:1) in the mitochondrial membrane. CL synthase (1-16:1, 2-16:1, 3-16:1, 4-16:1), mitochondrial membrane, encoded by CRD1.
- CDP-diacylglycerol (1-18:0, 2-16:1) + phosphatidylglycerol (1-16:1, 2-16:1) -> H+ + CMP + cardiolipin (1-18:0, 2-16:1, 3-16:1, 4-16:1) in the mitochondrial membrane. CL synthase (1-18:0, 2-16:1, 3-16:1, 4-16:1), mitochondrial membrane, encoded by CRD1.
- CDP-diacylglycerol (1-18:1, 2-16:1) + phosphatidylglycerol (1-16:1, 2-16:1) -> H+ + CMP + cardiolipin (1-18:1, 2-16:1, 3-16:1, 4-16:1) in the mitochondrial membrane. CL synthase (1-18:1, 2-16:1, 3-16:1, 4-16:1), mitochondrial membrane, encoded by CRD1.
- CDP-diacylglycerol (1-16:0, 2-18:1) + phosphatidylglycerol (1-16:1, 2-16:1) -> H+ + CMP + cardiolipin (1-16:0, 2-18:1, 3-16:1, 4-16:1) in the mitochondrial membrane. CL synthase (1-16:0, 2-18:1, 3-16:1, 4-16:1), mitochondrial membrane, encoded by CRD1.
- CDP-diacylglycerol (1-16:1, 2-18:1) + phosphatidylglycerol (1-16:1, 2-16:1) -> H+ + CMP + cardiolipin (1-16:1, 2-18:1, 3-16:1, 4-16:1) in the mitochondrial membrane. CL synthase (1-16:1, 2-18:1, 3-16:1, 4-16:1), mitochondrial membrane, encoded by CRD1.
- H2O + phosphatidylglycerol (1-16:1, 2-16:1) -> H+ + glycerol 3-phosphate + diglyceride (1-16:1, 2-16:1) in the mitochondrial membrane. PG phospholipase C (1-16:1, 2-16:1), mitochondrial membrane, encoded by PGC1.
- CDP-diacylglycerol (1-18:0, 2-16:1) + glycerol 3-phosphate -> H+ + CMP + 3-(3-sn-phosphatidyl)-sn-glycerol 1-phosphate (1-18:0, 2-16:1) in the mitochondrial membrane. phosphatidylglycerolphosphate synthase (1-18:0, 2-16:1), mitochondrial membrane, encoded by PGS1.
- 3-(3-sn-phosphatidyl)-sn-glycerol 1-phosphate (1-18:0, 2-16:1) + H2O -> phosphate + phosphatidylglycerol (1-18:0, 2-16:1) in the mitochondrial membrane. PGP phosphatase (1-18:0, 2-16:1), mitochondrial membrane, encoded by GEP4.
- CDP-diacylglycerol (1-16:0, 2-16:1) + phosphatidylglycerol (1-18:0, 2-16:1) -> H+ + CMP + cardiolipin (1-16:0, 2-16:1, 3-18:0, 4-16:1) in the mitochondrial membrane. CL synthase (1-16:0, 2-16:1, 3-18:0, 4-16:1), mitochondrial membrane, encoded by CRD1.
- H2O + cardiolipin (1-16:0, 2-16:1, 3-18:0, 4-16:1) -> H+ + palmitate + monolysocardiolipin (2-16:1, 3-18:0, 4-16:1) in the mitochondrial membrane. CL (1-16:0, 2-16:1, 3-18:0, 4-16:1) phospholipase (1-position), mitochondrial membrane, encoded by CLD1.
- H2O + cardiolipin (1-16:0, 2-16:1, 3-18:0, 4-16:1) -> H+ + stearate + monolysocardiolipin (1-16:0, 2-16:1, 4-16:1) in the mitochondrial membrane. CL (1-16:0, 2-16:1, 3-18:0, 4-16:1) phospholipase (3-position), mitochondrial membrane, encoded by CLD1.
- CDP-diacylglycerol (1-16:1, 2-16:1) + phosphatidylglycerol (1-18:0, 2-16:1) -> H+ + CMP + cardiolipin (1-16:1, 2-16:1, 3-18:0, 4-16:1) in the mitochondrial membrane. CL synthase (1-16:1, 2-16:1, 3-18:0, 4-16:1), mitochondrial membrane, encoded by CRD1.
- CDP-diacylglycerol (1-18:0, 2-16:1) + phosphatidylglycerol (1-18:0, 2-16:1) -> H+ + CMP + cardiolipin (1-18:0, 2-16:1, 3-18:0, 4-16:1) in the mitochondrial membrane. CL synthase (1-18:0, 2-16:1, 3-18:0, 4-16:1), mitochondrial membrane, encoded by CRD1.
- H2O + cardiolipin (1-18:0, 2-16:1, 3-18:0, 4-16:1) -> H+ + monolysocardiolipin (2-16:1, 3-18:0, 4-16:1) + stearate in the mitochondrial membrane. CL (1-18:0, 2-16:1, 3-18:0, 4-16:1) phospholipase (1-position), mitochondrial membrane, encoded by CLD1.
- H2O + cardiolipin (1-18:0, 2-16:1, 3-18:0, 4-16:1) -> H+ + stearate + monolysocardiolipin (1-18:0, 2-16:1, 4-16:1) in the mitochondrial membrane. CL (1-18:0, 2-16:1, 3-18:0, 4-16:1) phospholipase (3-position), mitochondrial membrane, encoded by CLD1.
- CDP-diacylglycerol (1-18:1, 2-16:1) + phosphatidylglycerol (1-18:0, 2-16:1) -> H+ + CMP + cardiolipin (1-18:1, 2-16:1, 3-18:0, 4-16:1) in the mitochondrial membrane. CL synthase (1-18:1, 2-16:1, 3-18:0, 4-16:1), mitochondrial membrane, encoded by CRD1.
- CDP-diacylglycerol (1-16:0, 2-18:1) + phosphatidylglycerol (1-18:0, 2-16:1) -> H+ + CMP + cardiolipin (1-16:0, 2-18:1, 3-18:0, 4-16:1) in the mitochondrial membrane. CL synthase (1-16:0, 2-18:1, 3-18:0, 4-16:1), mitochondrial membrane, encoded by CRD1.
- H2O + cardiolipin (1-16:0, 2-18:1, 3-18:0, 4-16:1) -> H+ + palmitate + monolysocardiolipin (2-18:1, 3-18:0, 4-16:1) in the mitochondrial membrane. CL (1-16:0, 2-18:1, 3-18:0, 4-16:1) phospholipase (1-position), mitochondrial membrane, encoded by CLD1.
- H2O + cardiolipin (1-16:0, 2-18:1, 3-18:0, 4-16:1) -> H+ + stearate + monolysocardiolipin (1-16:0, 2-18:1, 4-16:1) in the mitochondrial membrane. CL (1-16:0, 2-18:1, 3-18:0, 4-16:1) phospholipase (3-position), mitochondrial membrane, encoded by CLD1.
- CDP-diacylglycerol (1-16:1, 2-18:1) + phosphatidylglycerol (1-18:0, 2-16:1) -> H+ + CMP + cardiolipin (1-16:1, 2-18:1, 3-18:0, 4-16:1) in the mitochondrial membrane. CL synthase (1-16:1, 2-18:1, 3-18:0, 4-16:1), mitochondrial membrane, encoded by CRD1.
- H2O + phosphatidylglycerol (1-18:0, 2-16:1) -> H+ + glycerol 3-phosphate + diglyceride (1-18:0, 2-16:1) in the mitochondrial membrane. PG phospholipase C (1-18:0, 2-16:1), mitochondrial membrane, encoded by PGC1.
- CDP-diacylglycerol (1-18:1, 2-16:1) + glycerol 3-phosphate -> H+ + CMP + 3-(3-sn-phosphatidyl)-sn-glycerol 1-phosphate (1-18:1, 2-16:1) in the mitochondrial membrane. phosphatidylglycerolphosphate synthase (1-18:1, 2-16:1), mitochondrial membrane, encoded by PGS1.
- 3-(3-sn-phosphatidyl)-sn-glycerol 1-phosphate (1-18:1, 2-16:1) + H2O -> phosphate + phosphatidylglycerol (1-18:1, 2-16:1) in the mitochondrial membrane. PGP phosphatase (1-18:1, 2-16:1), mitochondrial membrane, encoded by GEP4.
- CDP-diacylglycerol (1-16:0, 2-16:1) + phosphatidylglycerol (1-18:1, 2-16:1) -> H+ + CMP + cardiolipin (1-16:0, 2-16:1, 3-18:1, 4-16:1) in the mitochondrial membrane. CL synthase (1-16:0, 2-16:1, 3-18:1, 4-16:1), mitochondrial membrane, encoded by CRD1.
- CDP-diacylglycerol (1-16:1, 2-16:1) + phosphatidylglycerol (1-18:1, 2-16:1) -> H+ + CMP + cardiolipin (1-16:1, 2-16:1, 3-18:1, 4-16:1) in the mitochondrial membrane. CL synthase (1-16:1, 2-16:1, 3-18:1, 4-16:1), mitochondrial membrane, encoded by CRD1.
- CDP-diacylglycerol (1-18:0, 2-16:1) + phosphatidylglycerol (1-18:1, 2-16:1) -> H+ + CMP + cardiolipin (1-18:0, 2-16:1, 3-18:1, 4-16:1) in the mitochondrial membrane. CL synthase (1-18:0, 2-16:1, 3-18:1, 4-16:1), mitochondrial membrane, encoded by CRD1.
- CDP-diacylglycerol (1-18:1, 2-16:1) + phosphatidylglycerol (1-18:1, 2-16:1) -> H+ + CMP + cardiolipin (1-18:1, 2-16:1, 3-18:1, 4-16:1) in the mitochondrial membrane. CL synthase (1-18:1, 2-16:1, 3-18:1, 4-16:1), mitochondrial membrane, encoded by CRD1.
- CDP-diacylglycerol (1-16:0, 2-18:1) + phosphatidylglycerol (1-18:1, 2-16:1) -> H+ + CMP + cardiolipin (1-16:0, 2-18:1, 3-18:1, 4-16:1) in the mitochondrial membrane. CL synthase (1-16:0, 2-18:1, 3-18:1, 4-16:1), mitochondrial membrane, encoded by CRD1.
- CDP-diacylglycerol (1-16:1, 2-18:1) + phosphatidylglycerol (1-18:1, 2-16:1) -> H+ + CMP + cardiolipin (1-16:1, 2-18:1, 3-18:1, 4-16:1) in the mitochondrial membrane. CL synthase (1-16:1, 2-18:1, 3-18:1, 4-16:1), mitochondrial membrane, encoded by CRD1.
- H2O + phosphatidylglycerol (1-18:1, 2-16:1) -> H+ + glycerol 3-phosphate + diglyceride (1-18:1, 2-16:1) in the mitochondrial membrane. PG phospholipase C (1-18:1, 2-16:1), mitochondrial membrane, encoded by PGC1.
- CDP-diacylglycerol (1-16:0, 2-18:1) + glycerol 3-phosphate -> H+ + CMP + 3-(3-sn-phosphatidyl)-sn-glycerol 1-phosphate (1-16:0, 2-18:1) in the mitochondrial membrane. phosphatidylglycerolphosphate synthase (1-16:0, 2-18:1), mitochondrial membrane, encoded by PGS1.
- 3-(3-sn-phosphatidyl)-sn-glycerol 1-phosphate (1-16:0, 2-18:1) + H2O -> phosphate + phosphatidylglycerol (1-16:0, 2-18:1) in the mitochondrial membrane. PGP phosphatase (1-16:0, 2-18:1), mitochondrial membrane, encoded by GEP4.
- CDP-diacylglycerol (1-16:0, 2-16:1) + phosphatidylglycerol (1-16:0, 2-18:1) -> H+ + CMP + cardiolipin (1-16:0, 2-16:1, 3-16:0, 4-18:1) in the mitochondrial membrane. CL synthase (1-16:0, 2-16:1, 3-16:0, 4-18:1), mitochondrial membrane, encoded by CRD1.
- H2O + cardiolipin (1-16:0, 2-16:1, 3-16:0, 4-18:1) -> H+ + palmitate + monolysocardiolipin (2-16:1, 3-16:0, 4-18:1) in the mitochondrial membrane. CL (1-16:0, 2-16:1, 3-16:0, 4-18:1) phospholipase (1-position), mitochondrial membrane, encoded by CLD1.
- H2O + cardiolipin (1-16:0, 2-16:1, 3-16:0, 4-18:1) -> H+ + palmitate + monolysocardiolipin (1-16:0, 2-16:1, 4-18:1) in the mitochondrial membrane. CL (1-16:0, 2-16:1, 3-16:0, 4-18:1) phospholipase (3-position), mitochondrial membrane, encoded by CLD1.
- CDP-diacylglycerol (1-16:1, 2-16:1) + phosphatidylglycerol (1-16:0, 2-18:1) -> H+ + CMP + cardiolipin (1-16:1, 2-16:1, 3-16:0, 4-18:1) in the mitochondrial membrane. CL synthase (1-16:1, 2-16:1, 3-16:0, 4-18:1), mitochondrial membrane, encoded by CRD1.
- CDP-diacylglycerol (1-18:0, 2-16:1) + phosphatidylglycerol (1-16:0, 2-18:1) -> H+ + CMP + cardiolipin (1-18:0, 2-16:1, 3-16:0, 4-18:1) in the mitochondrial membrane. CL synthase (1-18:0, 2-16:1, 3-16:0, 4-18:1), mitochondrial membrane, encoded by CRD1.
- H2O + cardiolipin (1-18:0, 2-16:1, 3-16:0, 4-18:1) -> H+ + monolysocardiolipin (2-16:1, 3-16:0, 4-18:1) + stearate in the mitochondrial membrane. CL (1-18:0, 2-16:1, 3-16:0, 4-18:1) phospholipase (1-position), mitochondrial membrane, encoded by CLD1.
- H2O + cardiolipin (1-18:0, 2-16:1, 3-16:0, 4-18:1) -> H+ + palmitate + monolysocardiolipin (1-18:0, 2-16:1, 4-18:1) in the mitochondrial membrane. CL (1-18:0, 2-16:1, 3-16:0, 4-18:1) phospholipase (3-position), mitochondrial membrane, encoded by CLD1.
- CDP-diacylglycerol (1-18:1, 2-16:1) + phosphatidylglycerol (1-16:0, 2-18:1) -> H+ + CMP + cardiolipin (1-18:1, 2-16:1, 3-16:0, 4-18:1) in the mitochondrial membrane. CL synthase (1-18:1, 2-16:1, 3-16:0, 4-18:1), mitochondrial membrane, encoded by CRD1.
- CDP-diacylglycerol (1-16:0, 2-18:1) + phosphatidylglycerol (1-16:0, 2-18:1) -> H+ + CMP + cardiolipin (1-16:0, 2-18:1, 3-16:0, 4-18:1) in the mitochondrial membrane. CL synthase (1-16:0, 2-18:1, 3-16:0, 4-18:1), mitochondrial membrane, encoded by CRD1.
- H2O + cardiolipin (1-16:0, 2-18:1, 3-16:0, 4-18:1) -> H+ + palmitate + monolysocardiolipin (2-18:1, 3-16:0, 4-18:1) in the mitochondrial membrane. CL (1-16:0, 2-18:1, 3-16:0, 4-18:1) phospholipase (1-position), mitochondrial membrane, encoded by CLD1.
- H2O + cardiolipin (1-16:0, 2-18:1, 3-16:0, 4-18:1) -> H+ + palmitate + monolysocardiolipin (1-16:0, 2-18:1, 4-18:1) in the mitochondrial membrane. CL (1-16:0, 2-18:1, 3-16:0, 4-18:1) phospholipase (3-position), mitochondrial membrane, encoded by CLD1.
- CDP-diacylglycerol (1-16:1, 2-18:1) + phosphatidylglycerol (1-16:0, 2-18:1) -> H+ + CMP + cardiolipin (1-16:1, 2-18:1, 3-16:0, 4-18:1) in the mitochondrial membrane. CL synthase (1-16:1, 2-18:1, 3-16:0, 4-18:1), mitochondrial membrane, encoded by CRD1.
- H2O + phosphatidylglycerol (1-16:0, 2-18:1) -> H+ + glycerol 3-phosphate + diglyceride (1-16:0, 2-18:1) in the mitochondrial membrane. PG phospholipase C (1-16:0, 2-18:1), mitochondrial membrane, encoded by PGC1.
- H2O + 1,2-diacylglycerol 3-diphosphate (1-16:0, 2-16:1) -> phosphatidate (1-16:0, 2-16:1) + phosphate + H+ in the vacuolar membrane. DGPP phosphatase (1-16:0, 2-16:1), vacuolar membrane, encoded by DPP1.
- phosphatidate (1-16:0, 2-16:1) + ATP <-> ADP + 1,2-diacylglycerol 3-diphosphate (1-16:0, 2-16:1) in the vacuolar membrane. PA kinase (1-16:0, 2-16:1), vacuolar membrane, no gene assigned.
- H2O + 1,2-diacylglycerol 3-diphosphate (1-16:1, 2-16:1) -> phosphate + phosphatidate (1-16:1, 2-16:1) + H+ in the vacuolar membrane. DGPP phosphatase (1-16:1, 2-16:1), vacuolar membrane, encoded by DPP1.
- phosphatidate (1-16:1, 2-16:1) + ATP <-> ADP + 1,2-diacylglycerol 3-diphosphate (1-16:1, 2-16:1) in the vacuolar membrane. PA kinase (1-16:1, 2-16:1), vacuolar membrane, no gene assigned.
- H2O + 1,2-diacylglycerol 3-diphosphate (1-18:0, 2-16:1) -> phosphate + phosphatidate (1-18:0, 2-16:1) + H+ in the vacuolar membrane. DGPP phosphatase (1-18:0, 2-16:1), vacuolar membrane, encoded by DPP1.
- phosphatidate (1-18:0, 2-16:1) + ATP <-> ADP + 1,2-diacylglycerol 3-diphosphate (1-18:0, 2-16:1) in the vacuolar membrane. PA kinase (1-18:0, 2-16:1), vacuolar membrane, no gene assigned.
- H2O + 1,2-diacylglycerol 3-diphosphate (1-18:1, 2-16:1) -> phosphate + phosphatidate (1-18:1, 2-16:1) + H+ in the vacuolar membrane. DGPP phosphatase (1-18:1, 2-16:1), vacuolar membrane, encoded by DPP1.
- phosphatidate (1-18:1, 2-16:1) + ATP <-> ADP + 1,2-diacylglycerol 3-diphosphate (1-18:1, 2-16:1) in the vacuolar membrane. PA kinase (1-18:1, 2-16:1), vacuolar membrane, no gene assigned.
- H2O + 1,2-diacylglycerol 3-diphosphate (1-16:0, 2-18:1) -> phosphate + phosphatidate (1-16:0, 2-18:1) + H+ in the vacuolar membrane. DGPP phosphatase (1-16:0, 2-18:1), vacuolar membrane, encoded by DPP1.
- phosphatidate (1-16:0, 2-18:1) + ATP <-> ADP + 1,2-diacylglycerol 3-diphosphate (1-16:0, 2-18:1) in the vacuolar membrane. PA kinase (1-16:0, 2-18:1), vacuolar membrane, no gene assigned.
- H2O + 1,2-diacylglycerol 3-diphosphate (1-16:1, 2-18:1) -> phosphate + phosphatidate (1-16:1, 2-18:1) + H+ in the vacuolar membrane. DGPP phosphatase (1-16:1, 2-18:1), vacuolar membrane, encoded by DPP1.
- phosphatidate (1-16:1, 2-18:1) + ATP <-> ADP + 1,2-diacylglycerol 3-diphosphate (1-16:1, 2-18:1) in the vacuolar membrane. PA kinase (1-16:1, 2-18:1), vacuolar membrane, no gene assigned.
- H2O + 1,2-diacylglycerol 3-diphosphate (1-18:0, 2-18:1) -> phosphate + phosphatidate (1-18:0, 2-18:1) + H+ in the vacuolar membrane. DGPP phosphatase (1-18:0, 2-18:1), vacuolar membrane, encoded by DPP1.
- phosphatidate (1-18:0, 2-18:1) + ATP <-> ADP + 1,2-diacylglycerol 3-diphosphate (1-18:0, 2-18:1) in the vacuolar membrane. PA kinase (1-18:0, 2-18:1), vacuolar membrane, no gene assigned.
- H2O + 1,2-diacylglycerol 3-diphosphate (1-18:1, 2-18:1) -> phosphate + phosphatidate (1-18:1, 2-18:1) + H+ in the vacuolar membrane. DGPP phosphatase (1-18:1, 2-18:1), vacuolar membrane, encoded by DPP1.
- phosphatidate (1-18:1, 2-18:1) + ATP <-> ADP + 1,2-diacylglycerol 3-diphosphate (1-18:1, 2-18:1) in the vacuolar membrane. PA kinase (1-18:1, 2-18:1), vacuolar membrane, no gene assigned.
- H2O + 1,2-diacylglycerol 3-diphosphate (1-16:0, 2-16:1) -> phosphatidate (1-16:0, 2-16:1) + phosphate + H+ in the Golgi membrane. DGPP phosphatase (1-16:0, 2-16:1), Golgi membrane, encoded by LPP1.
- phosphatidate (1-16:0, 2-16:1) + ATP <-> ADP + 1,2-diacylglycerol 3-diphosphate (1-16:0, 2-16:1) in the Golgi membrane. PA kinase (1-16:0, 2-16:1), Golgi membrane, no gene assigned.
- H2O + 1,2-diacylglycerol 3-diphosphate (1-16:1, 2-16:1) -> phosphate + phosphatidate (1-16:1, 2-16:1) + H+ in the Golgi membrane. DGPP phosphatase (1-16:1, 2-16:1), Golgi membrane, encoded by LPP1.
- phosphatidate (1-16:1, 2-16:1) + ATP <-> ADP + 1,2-diacylglycerol 3-diphosphate (1-16:1, 2-16:1) in the Golgi membrane. PA kinase (1-16:1, 2-16:1), Golgi membrane, no gene assigned.
- H2O + 1,2-diacylglycerol 3-diphosphate (1-18:0, 2-16:1) -> phosphate + phosphatidate (1-18:0, 2-16:1) + H+ in the Golgi membrane. DGPP phosphatase (1-18:0, 2-16:1), Golgi membrane, encoded by LPP1.
- phosphatidate (1-18:0, 2-16:1) + ATP <-> ADP + 1,2-diacylglycerol 3-diphosphate (1-18:0, 2-16:1) in the Golgi membrane. PA kinase (1-18:0, 2-16:1), Golgi membrane, no gene assigned.
- H2O + 1,2-diacylglycerol 3-diphosphate (1-18:1, 2-16:1) -> phosphate + phosphatidate (1-18:1, 2-16:1) + H+ in the Golgi membrane. DGPP phosphatase (1-18:1, 2-16:1), Golgi membrane, encoded by LPP1.
- phosphatidate (1-18:1, 2-16:1) + ATP <-> ADP + 1,2-diacylglycerol 3-diphosphate (1-18:1, 2-16:1) in the Golgi membrane. PA kinase (1-18:1, 2-16:1), Golgi membrane, no gene assigned.
- H2O + 1,2-diacylglycerol 3-diphosphate (1-16:0, 2-18:1) -> phosphate + phosphatidate (1-16:0, 2-18:1) + H+ in the Golgi membrane. DGPP phosphatase (1-16:0, 2-18:1), Golgi membrane, encoded by LPP1.
- phosphatidate (1-16:0, 2-18:1) + ATP <-> ADP + 1,2-diacylglycerol 3-diphosphate (1-16:0, 2-18:1) in the Golgi membrane. PA kinase (1-16:0, 2-18:1), Golgi membrane, no gene assigned.
- H2O + 1,2-diacylglycerol 3-diphosphate (1-16:1, 2-18:1) -> phosphate + phosphatidate (1-16:1, 2-18:1) + H+ in the Golgi membrane. DGPP phosphatase (1-16:1, 2-18:1), Golgi membrane, encoded by LPP1.
- phosphatidate (1-16:1, 2-18:1) + ATP <-> ADP + 1,2-diacylglycerol 3-diphosphate (1-16:1, 2-18:1) in the Golgi membrane. PA kinase (1-16:1, 2-18:1), Golgi membrane, no gene assigned.
- H2O + 1,2-diacylglycerol 3-diphosphate (1-18:0, 2-18:1) -> phosphate + phosphatidate (1-18:0, 2-18:1) + H+ in the Golgi membrane. DGPP phosphatase (1-18:0, 2-18:1), Golgi membrane, encoded by LPP1.
- phosphatidate (1-18:0, 2-18:1) + ATP <-> ADP + 1,2-diacylglycerol 3-diphosphate (1-18:0, 2-18:1) in the Golgi membrane. PA kinase (1-18:0, 2-18:1), Golgi membrane, no gene assigned.
- H2O + 1,2-diacylglycerol 3-diphosphate (1-18:1, 2-18:1) -> phosphate + phosphatidate (1-18:1, 2-18:1) + H+ in the Golgi membrane. DGPP phosphatase (1-18:1, 2-18:1), Golgi membrane, encoded by LPP1.
- phosphatidate (1-18:1, 2-18:1) + ATP <-> ADP + 1,2-diacylglycerol 3-diphosphate (1-18:1, 2-18:1) in the Golgi membrane. PA kinase (1-18:1, 2-18:1), Golgi membrane, no gene assigned.